Pathway: Microbial metabolism in diverse environments - Candidatus Hepatoplasma scabrum
KEGG pathway hsg01120
Organism: Candidatus Hepatoplasma scabrum (Prokaryotes > Bacteria > Mycoplasmatota > Hepatoplasma)
Projected from a reference pathway through KEGG orthologs, so not all of it need apply to this organism.
Class: Pathway map

Phosphate acetyltransferase-acetate kinase pathway, acetyl-CoA => acetate (module M00579, complete in this genome)
(1) Acetyl-CoA <=> Acetyl phosphate. Acetyl-CoA + Orthophosphate <=> CoA + Acetyl phosphate (R00230, EC 2.3.1.8). Catalysed by phosphate acetyltransferase: eutD (HPPSJP_3280).
(2) Acetyl phosphate <=> Acetate. ATP + Acetate <=> ADP + Acetyl phosphate (R00315, EC 2.7.2.1). Catalysed by acetate kinase: ackA (HPPSJP_3290).

Formaldehyde assimilation, ribulose monophosphate pathway (module M00345, partly present)
(1) D-Ribulose 5-phosphate + Formaldehyde <=> D-arabino-Hex-3-ulose 6-phosphate. Reaction R05338. No gene is listed for this step.
(2) D-arabino-Hex-3-ulose 6-phosphate <=> D-Fructose 6-phosphate. Reaction R05339. No gene is listed for this step.
(3) D-Fructose 6-phosphate <=> D-Fructose 1,6-bisphosphate. ATP + D-Fructose 6-phosphate <=> ADP + D-Fructose 1,6-bisphosphate (R00756, EC 2.7.1.11). Catalysed by 6-phosphofructokinase 1: pfkA (HPPSJP_4760).
(4) D-Fructose 1,6-bisphosphate <=> D-Glyceraldehyde 3-phosphate. D-Fructose 1,6-bisphosphate <=> Glycerone phosphate + D-Glyceraldehyde 3-phosphate (R01068, EC 4.1.2.13). Catalysed by fructose-bisphosphate aldolase, class II: HPPSJP_4790.

Further reactions
3-Phospho-D-glycerate <=> 3-Phospho-D-glyceroyl phosphate. ATP + 3-Phospho-D-glycerate <=> ADP + 3-Phospho-D-glyceroyl phosphate (R01512, EC 2.7.2.3). Catalysed by phosphoglycerate kinase: pgk (HPPSJP_3430).
3-Phospho-D-glyceroyl phosphate <=> D-Glyceraldehyde 3-phosphate. D-Glyceraldehyde 3-phosphate + Orthophosphate + NAD+ <=> 3-Phospho-D-glyceroyl phosphate + NADH + H+ (R01061, EC 1.2.1.12). Catalysed by glyceraldehyde 3-phosphate dehydrogenase (phosphorylating): gapA (HPPSJP_3440).
D-Glyceraldehyde 3-phosphate <=> Glycerone phosphate (R01015, EC 5.3.1.1). Catalysed by triosephosphate isomerase (TIM): tpiA (HPPSJP_3420).
D-Erythrose 4-phosphate + Glycerone phosphate <=> Sedoheptulose 1,7-bisphosphate. Sedoheptulose 1,7-bisphosphate <=> Glycerone phosphate + D-Erythrose 4-phosphate (R01829, EC 4.1.2.13). Catalysed by fructose-bisphosphate aldolase, class II: HPPSJP_4790.
Glycine <=> L-Serine. 5,10-Methylenetetrahydrofolate + Glycine + H2O <=> Tetrahydrofolate + L-Serine (R00945, EC 2.1.2.1). Catalysed by glycine hydroxymethyltransferase: glyA (HPPSJP_1140).
2-Phospho-D-glycerate <=> Phosphoenolpyruvate. 2-Phospho-D-glycerate <=> Phosphoenolpyruvate + H2O (R00658, EC 4.2.1.11). Catalysed by enolase 1/2/3: eno (HPPSJP_4770).
D-Fructose 6-phosphate <=> alpha-D-Glucose 6-phosphate. alpha-D-Glucose 6-phosphate <=> D-Fructose 6-phosphate (R13199, EC 5.3.1.9). Catalysed by glucose-6-phosphate isomerase: pgi (HPPSJP_4450).
alpha-D-Glucose 6-phosphate <=> beta-D-Glucose 6-phosphate (R02739, EC 5.3.1.9). Catalysed by glucose-6-phosphate isomerase: pgi.
10-Formyltetrahydrofolate <=> 5,10-Methenyltetrahydrofolate. 5,10-Methenyltetrahydrofolate + H2O <=> 10-Formyltetrahydrofolate + H+ (R01655, EC 3.5.4.9). Catalysed by methylenetetrahydrofolate dehydrogenase (NADP+) / methenyltetrahydrofolate cyclohydrolase: folD (HPPSJP_0550).
5,10-Methenyltetrahydrofolate <=> 5,10-Methylenetetrahydrofolate. 5,10-Methylenetetrahydrofolate + NADP+ <=> 5,10-Methenyltetrahydrofolate + NADPH (R01220, EC 1.5.1.5). Catalysed by methylenetetrahydrofolate dehydrogenase (NADP+) / methenyltetrahydrofolate cyclohydrolase: folD.
Pyruvate <=> Phosphoenolpyruvate. ATP + Pyruvate <=> ADP + Phosphoenolpyruvate (R00200, EC 2.7.1.40). Catalysed by pyruvate kinase: HPPSJP_4750.
Pyruvate <=> Acetyl-CoA. Pyruvate + CoA + NAD+ <=> Acetyl-CoA + CO2 + NADH + H+ (R00209, EC 1.2.1.104). Catalysed by dihydrolipoyl dehydrogenase: acoL (HPPSJP_3260); pyruvate dehydrogenase E2 component (dihydrolipoyllysine-residue acetyltransferase): acoC (HPPSJP_3270).
2-Oxoglutarate <=> Succinyl-CoA. 2-Oxoglutarate + CoA + NAD+ <=> Succinyl-CoA + CO2 + NADH + H+ (R08549, EC 1.2.1.105). Catalysed by dihydrolipoyl dehydrogenase: acoL.
D-Glyceraldehyde 3-phosphate <=> 3-Phospho-D-glycerate. D-Glyceraldehyde 3-phosphate + NADP+ + H2O <=> 3-Phospho-D-glycerate + NADPH + H+ (R01058, EC 1.2.1.9). Catalysed by glyceraldehyde-3-phosphate dehydrogenase (NADP+): HPPSJP_2190.
D-Ribose 5-phosphate <=> 5-Phospho-alpha-D-ribose 1-diphosphate. ATP + D-Ribose 5-phosphate <=> AMP + 5-Phospho-alpha-D-ribose 1-diphosphate (R01049, EC 2.7.6.1). Catalysed by ribose-phosphate pyrophosphokinase: prs (HPPSJP_0090).
L-Serine <=> 5,10-Methylenetetrahydromethanopterin. L-Serine + 5,6,7,8-Tetrahydromethanopterin <=> 5,10-Methylenetetrahydromethanopterin + Glycine + H2O (R09099, EC 2.1.2.1). Catalysed by glycine hydroxymethyltransferase: glyA.
2-Phospho-D-glycerate <=> 3-Phospho-D-glycerate (R01518, EC 5.4.2.12). Catalysed by 2,3-bisphosphoglycerate-independent phosphoglycerate mutase: gpmI (HPPSJP_3800).
alpha-D-Glucose 6-phosphate <=> beta-D-Fructose 6-phosphate (R02740, EC 5.3.1.9). Catalysed by glucose-6-phosphate isomerase: pgi.
3'-Phosphoadenylyl sulfate <=> Adenylyl sulfate. 3'-Phosphoadenylyl sulfate + H2O <=> Adenylyl sulfate + Orthophosphate (R00508, EC 3.1.3.7). Catalysed by bifunctional oligoribonuclease and PAP phosphatase NrnA: HPPSJP_3380.
Carbamoyl phosphate <=> Ammonia + CO2. ATP + Ammonia + HCO3- <=> ADP + Carbamoyl phosphate + H2O (R00150, EC 2.7.2.2). Catalysed by carbamate kinase: arcC (HPPSJP_2160).
D-Glucose 1-phosphate <=> UDP-glucose. UTP + D-Glucose 1-phosphate <=> Diphosphate + UDP-glucose (R00289, EC 2.7.7.9). Catalysed by UTP--glucose-1-phosphate uridylyltransferase: gtaB1 (HPPSJP_0390).
D-Fructose 1-phosphate <=> Glycerone phosphate. D-Fructose 1-phosphate <=> Glycerone phosphate + D-Glyceraldehyde (R02568, EC 4.1.2.13). Catalysed by fructose-bisphosphate aldolase, class II: HPPSJP_4790.
beta-D-Glucose <=> beta-D-Glucose 6-phosphate. ATP + beta-D-Glucose <=> ADP + beta-D-Glucose 6-phosphate (R01600, EC 2.7.1.2). Catalysed by glucokinase: glcK (HPPSJP_4850).
alpha-D-Glucose <=> alpha-D-Glucose 6-phosphate. ATP + alpha-D-Glucose <=> ADP + alpha-D-Glucose 6-phosphate (R01786, EC 2.7.1.2). Catalysed by glucokinase: glcK.
D-Glucose 1-phosphate <=> alpha-D-Glucose 6-phosphate (R00959, EC 5.4.2.2). Catalysed by phosphoglucomutase: pgm (HPPSJP_5110).
(S)-Lactate <=> Pyruvate. (S)-Lactate + NAD+ <=> Pyruvate + NADH + H+ (R00703, EC 1.1.1.27). Catalysed by L-lactate dehydrogenase: ldh (HPPSJP_4160).

Modules complete in this genome
Phosphate acetyltransferase-acetate kinase pathway, acetyl-CoA => acetate (M00579)
